Reactions with no subsystem in Bacteroidales bacterium UBA3543 (part 1 of 2)
Subsystem of 1950488.0 (lanl/friendlyNets), a genome-scale metabolic model of Bacteroidales bacterium UBA3543. It holds 210 reactions and 145 genes.

- fa6 + ATP + CoA => AMP + fa6coa + PPi in the cytosol. FACOAL160(ISO) (EC 6.2.1.3), encoded by MDA3822228.1 or MDA3822925.1 or MDA3821412.1.
- 1-isohexadecanoyl-sn-glycerol 3-phosphate + fa6coa => CoA + H+ + 1,2-diisohexadecanoyl-sn-glycerol 3-phosphate in the cytosol. isohexadecanoyl-1-acylglycerol-3-phosphate O-acyltransferase (EC 2.3.1.51), encoded by MDA3823387.1.
- => DNA replication in the cytosol. DNA replication, encoded by MDA3824259.1 or MDA3823433.1 or (MDA3823328.1 and (MDA3823281.1 or MDA3822759.1) and MDA3823924.1 and (MDA3821937.1 or MDA3822659.1) and (MDA3823050.1 or MDA3821280.1 or MDA3823723.1) and MDA3823414.1 and MDA3821936.1 and MDA3822564.1).
- 0.00280616 Heme + 0.00280616 Siroheme + 0.00280616 Spermidine + 0.0311453 phosphatidylethanolamine dioctadecanoyl + 0.0311453 Phosphatidylglycerol dioctadecanoyl + 0.00280616 Mn2+ + 0.00280616 Co2+ + 0.00280616 Cu2+ + 0.0250106 core oligosaccharide lipid A + 0.00280616 Ca2+ + 0.0311453 Stearoylcardiolipin (B. subtilis) + 0.00280616 Calomide + 0.00280616 Tetrahydrofolate + 0.00280616 Ubiquinone-8 + 0.00280616 Fe2+ + 0.0250106 Peptidoglycan polymer (n subunits) + 0.00280616 Menaquinone 8 + 0.00280616 Riboflavin + 0.00280616 NAD + 40.1102 ATP + 0.219088 L-Glutamate + 0.0908319 UTP + 0.00280616 FMN + 0.00280616 CoA + 0.00280616 Sulfate + 0.427934 L-Alanine + DNA replication + 0.00280616 Zn2+ + 0.211073 L-Threonine + 0.00280616 10-Formyltetrahydrofolate + 0.00280616 Pyridoxal phosphate + 0.00280616 BIOT + 0.00280616 ACP + 0.246697 L-Arginine + 0.00280616 S-Adenosyl-L-methionine + 0.0157642 TTP + Protein biosynthesis + 0.135407 GTP + 0.375389 L-Leucine + 0.00280616 GSH + 0.200831 L-Aspartate + 0.184355 L-Proline + 0.0841036 CTP + 0.00280616 2-Demethylmenaquinone 8 + 0.241799 L-Isoleucine + 0.219088 L-Glutamine + 0.00280616 NADP + 0.00280616 5-Methyltetrahydrofolate + 0.50987 Glycine + 0.154519 L-Phenylalanine + RNA transcription + 0.00280616 Putrescine + 0.0162769 dCTP + 0.200831 L-Asparagine + 0.127801 L-Methionine + 0.00280616 UDP-N-acetylglucosamine + 0.0157642 dATP + 0.00280616 Cl- + 0.352233 L-Valine + 0.0250106 Bactoprenyl diphosphate + 0.120677 L-Tyrosine + 0.0472019 L-Tryptophan + 0.0162769 dGTP + 0.00280616 fe3 + 0.0761465 L-Cysteine + 0.00280616 TPP + 0.0792636 L-Histidine + 35.5403 H2O + 0.00280616 FAD + 0.179456 L-Serine + 0.00280616 K+ + 0.285438 L-Lysine + 0.00280616 Mg => Biomass + 0.00280616 Dimethylbenzimidazole + 0.00280616 apo-ACP + 40 ADP + 40 H+ + 0.4846 PPi + 39.9972 Phosphate + 0.0250106 Peptidoglycan polymer (n-1 subunits) + 0.00280616 Cobinamide in the cytosol. biomass, no gene assigned.
- Peptidoglycan polymer (n-1 subunits) + Undecaprenyl-diphospho-N-acetylmuramoyl--N-acetylglucosamine-L-ala-D-glu-meso-2-6-diaminopimeloyl-D-ala-D-ala <=> Peptidoglycan polymer (n subunits) + Bactoprenyl diphosphate in the cytosol. Peptidoglycan subunit synthesis, encoded by MDA3821344.1 or MDA3822532.1.
- (O16 antigen)x2 undecaprenyl diphosphate + O16 antigen undecaprenyl diphosphate <=> Bactoprenyl diphosphate + (O16 antigen)x3 undecaprenyl diphosphate in the cytosol. O16 antigen polymerase (periplasm), encoded by MDA3823304.1.
- 2 O16 antigen undecaprenyl diphosphate <=> Bactoprenyl diphosphate + (O16 antigen)x2 undecaprenyl diphosphate in the cytosol. O16 antigen polymerase (periplasm), encoded by MDA3823304.1.
- CDP-1,2-diisohexadecanoylglycerol + L-Serine => Diisohexadecanoylphosphatidylserine + CMP + 2 H+ in the cytosol. isohexadecanoyl-CDPdiacylglycerol-serine O-phosphatidyltransferase (EC 2.7.8.8), encoded by MDA3822928.1.
- gly-asp-L + H2O <=> Glycine + L-Aspartate in the cytosol. aminopeptidase (EC 3.4.13.18), encoded by MDA3822198.1 or MDA3822198.1 or MDA3822746.1 or MDA3822632.1.
- Gly-Phe + H2O <=> L-Phenylalanine + Glycine in the cytosol. Gly-Phe aminopeptidase (EC 3.4.11.2), encoded by MDA3822198.1 or MDA3822198.1 or MDA3822746.1 or MDA3822632.1.
- H2O + L-alanylglycine <=> L-Alanine + Glycine in the cytosol. aminopeptidase (EC 3.4.13.18), encoded by MDA3822198.1 or MDA3822198.1 or MDA3822746.1 or MDA3822632.1.
- Gly-Tyr + H2O <=> L-Tyrosine + Glycine in the cytosol. Gly-Try aminopeptidase (EC 3.4.11.2), encoded by MDA3822198.1 or MDA3822198.1 or MDA3822746.1 or MDA3822632.1.
- Gly-Gln + H2O <=> Glycine + L-Glutamine in the cytosol. aminopeptidase (EC 3.4.13.18), encoded by MDA3822198.1 or MDA3822198.1 or MDA3822746.1 or MDA3822632.1.
- Gly-Cys + H2O <=> Glycine + L-Cysteine in the cytosol. Gly-Cys aminopeptidase (EC 3.4.11.2), encoded by MDA3822198.1 or MDA3822198.1 or MDA3822746.1 or MDA3822632.1.
- gly-glu-L + H2O <=> L-Glutamate + Glycine in the cytosol. methionyl aminopeptidase, encoded by MDA3822198.1 or MDA3822198.1 or MDA3822746.1 or MDA3822632.1.
- H2O + ala-L-glu-L <=> L-Glutamate + L-Alanine in the cytosol. methionyl aminopeptidase, encoded by MDA3822198.1 or MDA3822198.1 or MDA3822746.1 or MDA3822632.1.
- L-Glutamate + H+ + L-3-Cyanoalanine => gamma-Glutamyl-3-aminopropiononitrile + H2O + CO2 in the cytosol. gamma-glutamyltranspeptidase family protein (EC 2.3.2.2), encoded by MDA3821278.1.
- H2O + ala-L-Thr-L <=> L-Threonine + L-Alanine in the cytosol. methionyl aminopeptidase, encoded by MDA3822198.1 or MDA3822198.1 or MDA3822746.1 or MDA3822632.1.
- Ala-Gln + H2O <=> L-Alanine + L-Glutamine in the cytosol. aminopeptidase (EC 3.4.13.18), encoded by MDA3822198.1 or MDA3822198.1 or MDA3822746.1 or MDA3822632.1.
- H2O + ala-L-asp-L <=> L-Alanine + L-Aspartate in the cytosol. aminopeptidase (EC 3.4.13.18), encoded by MDA3822198.1 or MDA3822198.1 or MDA3822746.1 or MDA3822632.1.
- Ala-His + H2O <=> L-Alanine + L-Histidine in the cytosol. aminopeptidase (EC 3.4.13.18), encoded by MDA3822198.1 or MDA3822198.1 or MDA3822746.1 or MDA3822632.1.
- met-L-ala-L + H2O + H+ <=> L-Alanine + L-Methionine in the cytosol. methionyl aminopeptidase, encoded by MDA3822198.1 or MDA3822198.1 or MDA3822746.1 or MDA3822632.1.
- ATP + L-Alanine + UDP-MurNAc => H2O + ADP + Phosphate + UDP-N-acetylmuramoyl-L-alanine in the cytosol. UDP-N-acetylmuramate-alanine ligase, no gene assigned.
- H2O + L-Methionine + trdox <=> L-Methionine (R)-S-oxide + trdrd in the cytosol. L-methionine:thioredoxin-disulfide S-oxidoreductase [L-methionine (R)-S-oxide-forming] (EC 1.8.4.14), encoded by MDA3823161.1.
- H2S2O3 + trdrd + O-Acetyl-L-serine => Sulfite + L-Cysteine + trdox + Acetate + H+ in the cytosol. O3-acetyl-L-serine:thiosulfate 2-amino-2-carboxyethyltransferase (reducing, L-cysteine-forming) (EC 2.5.1.47, 2.5.1.49), encoded by MDA3822926.1.
- Citrate <=> Acetate + Oxaloacetate in the cytosol. citrate oxaloacetate-lyase (forming acetate from the pro-S carboxymethyl group of citrate) (EC 4.1.3.6), encoded by MDA3822834.1 or MDA3822834.1 or MDA3822835.1.
- Peptide-L-methionine + H2O + trdox <=> Peptide-L-methionine (R)-S-oxide + trdrd in the cytosol. peptide-methionine:thioredoxin-disulfide S-oxidoreductase (EC 1.8.4.12), encoded by MDA3821303.1.
- H2O2 + trdrd => 2 H2O + trdox in the cytosol. hydrogen peroxide reductase (thioredoxin) (EC 1.11.1.-), encoded by MDA3822811.1.
- H2O + Gly-Met <=> Glycine + L-Methionine in the cytosol. aminopeptidase (EC 3.4.13.18), encoded by MDA3822198.1 or MDA3822198.1 or MDA3822746.1 or MDA3822632.1.
- Gly-Leu + H2O <=> Glycine + L-Leucine in the cytosol. Gly-Leu aminopeptidase (EC 3.4.11.2), encoded by MDA3822198.1 or MDA3822198.1 or MDA3822746.1 or MDA3822632.1.
- H2O + gly-asn-L <=> Glycine + L-Asparagine in the cytosol. methionyl aminopeptidase, encoded by MDA3822198.1 or MDA3822198.1 or MDA3822746.1 or MDA3822632.1.
- GTP + Sulfate + H2O + ATP => GDP + APS + Phosphate + PPi + H+ in the cytosol. Sulfate adenyltransferase, encoded by MDA3821987.1 and MDA3821986.1.
- Succinylbenzoyl-CoA => CoA + 1-4-Dihydroxy-2-naphthoate in the cytosol. O-Succinylbenzoyl-CoA 1,4-dihydroxy-2-naphthoate-lyase (EC 4.1.3.36), encoded by MDA3821460.1.
- 1-Acyl-sn-glycero-3-phosphoethanolamine hexadec-9-enoyl + H2O <=> Glycerophosphoethanolamine + hexadecenoate + H+ in the cytosol. Lysophospholipase L1 (2-acylglycerophosphoethanolamine, n-C16:1) (periplasm) (EC 3.1.1.5), encoded by MDA3822438.1 or MDA3824025.1.
- 2-Acyl-sn-glycero-3-phosphoethanolamine dodecanoyl + H2O <=> H+ + Glycerophosphoethanolamine + ddca in the cytosol. Lysophospholipase L2 (2-acylglycerophosphoethanolamine, n-C12:0) (EC 3.1.1.5), encoded by MDA3822438.1 or MDA3824025.1.
- L-2-Lysophosphatidylethanolamine + H2O <=> H+ + Glycerophosphoethanolamine + octadecenoate in the cytosol. Lysophospholipase L1 (2-acylglycerophosphoethanolamine, n-C18:1) (periplasm) (EC 3.1.1.5), encoded by MDA3822438.1 or MDA3824025.1.
- 2-Acyl-sn-glycero-3-phosphoethanolamine (n-C16:0) + H2O <=> Palmitate + H+ + Glycerophosphoethanolamine in the cytosol. Lysophospholipase L2 (2-acylglycerophosphoethanolamine, n-C16:0) (EC 3.1.1.5), encoded by MDA3822438.1 or MDA3824025.1.
- 1-hexadecanoyl-sn-glycerol 3-phosphate + H2O <=> 2 H+ + Glycerol-3-phosphate + Palmitate in the cytosol. Lysophospholipase L1 (2-acylglycerophosphotidate, n-C16:0) (periplasm) (EC 3.1.1.5), encoded by MDA3822438.1 or MDA3824025.1.
- 2-dodecanoyl-sn-glycerol 3-phosphate + H2O <=> ddca + 2 H+ + Glycerol-3-phosphate in the cytosol. Lysophospholipase L2 (2-acylglycerophosphotidate, n-C12:0) (EC 3.1.1.5), encoded by MDA3822438.1 or MDA3824025.1.
- 1-dodecanoyl-sn-glycerol 3-phosphate + H2O <=> H+ + Glycerol-3-phosphate + ddca in the cytosol. Lysophospholipase L1 (2-acylglycerophosphotidate, n-C12:0) (periplasm) (EC 3.1.1.5), encoded by MDA3822438.1 or MDA3824025.1.
- 2-octadec-11-enoyl-sn-glycerol 3-phosphate + H2O <=> octadecenoate + 2 H+ + Glycerol-3-phosphate in the cytosol. Lysophospholipase L2 (2-acylglycerophosphotidate, n-C18:1) (EC 3.1.1.5), encoded by MDA3822438.1 or MDA3824025.1.
- 1-octadec-11-enoyl-sn-glycerol 3-phosphate + H2O <=> 2 H+ + Glycerol-3-phosphate + octadecenoate in the cytosol. Lysophospholipase L1 (2-acylglycerophosphotidate, n-C18:1) (periplasm) (EC 3.1.1.5), encoded by MDA3822438.1 or MDA3824025.1.
- 2-octadecanoyl-sn-glycerol 3-phosphate + H2O <=> ocdca + 2 H+ + Glycerol-3-phosphate in the cytosol. Lysophospholipase L2 (2-acylglycerophosphotidate, n-C18:0) (EC 3.1.1.5), encoded by MDA3822438.1 or MDA3824025.1.
- H2O + 1-octadecanoyl-sn-glycerol 3-phosphate <=> H+ + Glycerol-3-phosphate + ocdca in the cytosol. Lysophospholipase L1 (2-acylglycerophosphotidate, n-C18:0) (periplasm) (EC 3.1.1.5), encoded by MDA3822438.1 or MDA3824025.1.
- 2-hexadec-9-enoyl-sn-glycerol 3-phosphate + H2O <=> 2 H+ + Glycerol-3-phosphate + hexadecenoate in the cytosol. Lysophospholipase L2 (2-acylglycerophosphotidate, n-C16:1) (EC 3.1.1.5), encoded by MDA3822438.1 or MDA3824025.1.
- Glycerol-3-phosphate + Menaquinone 8 => Glycerone-phosphate + Menaquinol 8 in the cytosol. glycerol-3-phosphate dehydrogenase (menaquinone-8) (EC 1.1.99.5), encoded by MDA3821219.1.
- H2O + Glycerone-phosphate => Glycerone + Phosphate in the cytosol. Glycerone phosphate phosphohydrolase (alkaline optimum) (EC 3.1.3.1, 3.1.3.2), encoded by MDA3821247.1 or MDA3823014.1.
- 2-hexadecanoyl-sn-glycerol 3-phosphate + H2O <=> 2 H+ + Glycerol-3-phosphate + Palmitate in the cytosol. Lysophospholipase L2 (2-acylglycerophosphotidate, n-C16:0) (EC 3.1.1.5), encoded by MDA3822438.1 or MDA3824025.1.
- 2-tetradecanoyl-sn-glycerol 3-phosphate + H2O <=> 2 H+ + Glycerol-3-phosphate + Myristic acid in the cytosol. Lysophospholipase L2 (2-acylglycerophosphotidate, n-C14:0) (EC 3.1.1.5), encoded by MDA3822438.1 or MDA3824025.1.
- H2O + 1-hexadec-9-enoyl-sn-glycerol 3-phosphate <=> 2 H+ + Glycerol-3-phosphate + hexadecenoate in the cytosol. Lysophospholipase L1 (2-acylglycerophosphotidate, n-C16:1) (periplasm) (EC 3.1.1.5), encoded by MDA3822438.1 or MDA3824025.1.
- H2O + 1-tetradecanoyl-sn-glycerol 3-phosphate <=> H+ + Glycerol-3-phosphate + Myristic acid in the cytosol. Lysophospholipase L1 (2-acylglycerophosphotidate, n-C14:0) (periplasm) (EC 3.1.1.5), encoded by MDA3822438.1 or MDA3824025.1.
- 2-Acyl-sn-glycero-3-phosphoethanolamine tetradecanoyl + H2O <=> Myristic acid + H+ + Glycerophosphoethanolamine in the cytosol. Lysophospholipase L2 (2-acylglycerophosphoethanolamine, n-C14:0) (EC 3.1.1.5), encoded by MDA3822438.1 or MDA3824025.1.
- 2-Acyl-sn-glycero-3-phosphoethanolamine octadec-11-enoyl + H2O <=> H+ + Glycerophosphoethanolamine + octadecenoate in the cytosol. Lysophospholipase L2 (2-acylglycerophosphoethanolamine, n-C18:1) (EC 3.1.1.5), encoded by MDA3822438.1 or MDA3824025.1.
- 2-Acyl-sn-glycero-3-phosphoethanolamine (n-C18:0) + H2O <=> H+ + Glycerophosphoethanolamine + ocdca in the cytosol. Lysophospholipase L2 (2-acylglycerophosphoethanolamine, n-C18:0) (EC 3.1.1.5), encoded by MDA3822438.1 or MDA3824025.1.
- 1-Acyl-sn-glycero-3-phosphoethanolamine tetradecanoyl + H2O <=> H+ + Glycerophosphoethanolamine + Myristic acid in the cytosol. Lysophospholipase L1 (2-acylglycerophosphoethanolamine, n-C14:0) (periplasm) (EC 3.1.1.5), encoded by MDA3822438.1 or MDA3824025.1.
- 1-Acyl-sn-glycero-3-phosphoethanolamine dodecanoyl + H2O <=> H+ + Glycerophosphoethanolamine + ddca in the cytosol. Lysophospholipase L1 (2-acylglycerophosphoethanolamine, n-C12:0) (periplasm) (EC 3.1.1.5), encoded by MDA3822438.1 or MDA3824025.1.
- 1-Acyl-sn-glycero-3-phosphoethanolamine hexadecanoyl + H2O <=> H+ + Palmitate + Glycerophosphoethanolamine in the cytosol. Lysophospholipase L1 (2-acylglycerophosphoethanolamine, n-C16:0) (periplasm) (EC 3.1.1.5), encoded by MDA3822438.1 or MDA3824025.1.
- 1-Acyl-sn-glycero-3-phosphoglycerol hexadecanoyl + H2O <=> H+ + Palmitate + Glycerophosphoglycerol in the cytosol. Lysophospholipase L1 (2-acylglycerophosphoglycerol, n-C16:0) (periplasm) (EC 3.1.1.5), encoded by MDA3822438.1 or MDA3824025.1.
- 2-Acyl-sn-glycero-3-phosphoglycerol hexadecanoyl + H2O <=> H+ + Palmitate + Glycerophosphoglycerol in the cytosol. Lysophospholipase L2 (2-acylglycerophosphoglycerol, n-C16:0) (EC 3.1.1.5), encoded by MDA3822438.1 or MDA3824025.1.
- 1-Acyl-sn-glycero-3-phosphoglycerol hexadec-9-enoyl + H2O <=> Glycerophosphoglycerol + H+ + hexadecenoate in the cytosol. Lysophospholipase L1 (2-acylglycerophosphoglycerol, n-C16:1) (periplasm) (EC 3.1.1.5), encoded by MDA3822438.1 or MDA3824025.1.
- 2-Acyl-sn-glycero-3-phosphoglycerol dodecanoyl + H2O <=> H+ + ddca + Glycerophosphoglycerol in the cytosol. Lysophospholipase L2 (2-acylglycerophosphoglycerol, n-C12:0) (EC 3.1.1.5), encoded by MDA3822438.1 or MDA3824025.1.
- 1-Acyl-sn-glycero-3-phosphoglycerol dodecanoyl + H2O <=> H+ + ddca + Glycerophosphoglycerol in the cytosol. Lysophospholipase L1 (2-acylglycerophosphoglycerol, n-C12:0) (periplasm) (EC 3.1.1.5), encoded by MDA3822438.1 or MDA3824025.1.
- ATP + ddca + ACP => PPi + AMP + H+ + Dodecanoyl-ACP in the cytosol. laurate-[acyl-carrier-protein] ligase (EC 6.2.1.20), no gene assigned.
- Dodecanoyl-ACP + H+ + 1-dodecanoyl-sn-glycerol 3-phosphate => 1,2-didodecanoyl-sn-glycerol 3-phosphate + ACP in the cytosol. 1-tetradecanoyl-sn-glycerol 3-phosphate O-acyltransferase (n-C12:0) (EC 2.3.1.51), encoded by MDA3823387.1.
- Myristoyl-CoA + ACP => CoA + Myristoyl-ACP in the cytosol. [Acyl-carrier-protein] acetyltransferase, no gene assigned.
- Myristoyl-ACP + 1-tetradecanoyl-sn-glycerol 3-phosphate + H+ => ACP + 1,2-ditetradecanoyl-sn-glycerol 3-phosphate in the cytosol. 1-tetradecanoyl-sn-glycerol 3-phosphate O-acyltransferase (n-C14:0) (EC 2.3.1.51), encoded by MDA3823387.1.
- Lauroyl-CoA + ACP => CoA + Dodecanoyl-ACP in the cytosol. [Acyl-carrier-protein] acetyltransferase, no gene assigned.
- 1-Acyl-sn-glycero-3-phosphoglycerol octadecanoyl + H2O <=> H+ + ocdca + Glycerophosphoglycerol in the cytosol. Lysophospholipase L1 (2-acylglycerophosphoglycerol, n-C18:0) (periplasm) (EC 3.1.1.5), encoded by MDA3822438.1 or MDA3824025.1.
- 2-Acyl-sn-glycero-3-phosphoglycerol octadecanoyl + H2O <=> H+ + ocdca + Glycerophosphoglycerol in the cytosol. Lysophospholipase L2 (2-acylglycerophosphoglycerol, n-C18:0) (EC 3.1.1.5), encoded by MDA3822438.1 or MDA3824025.1.
- 1-Acyl-sn-glycero-3-phosphoglycerol tetradec-7-enoyl + H2O <=> H+ + Glycerophosphoglycerol + tetradecenoate in the cytosol. Lysophospholipase L1 (2-acylglycerophosphoglycerol, n-C14:1) (periplasm) (EC 3.1.1.5), encoded by MDA3822438.1 or MDA3824025.1.
- 2-Acyl-sn-glycero-3-phosphoglycerol tetradecanoyl + H2O <=> H+ + Glycerophosphoglycerol + Myristic acid in the cytosol. Lysophospholipase L2 (2-acylglycerophosphoglycerol, n-C14:0) (EC 3.1.1.5), encoded by MDA3822438.1 or MDA3824025.1.
- 2-Acyl-sn-glycero-3-phosphoglycerol octadec-11-enoyl + H2O <=> H+ + Glycerophosphoglycerol + octadecenoate in the cytosol. Lysophospholipase L2 (2-acylglycerophosphoglycerol, n-C18:1) (EC 3.1.1.5), encoded by MDA3822438.1 or MDA3824025.1.
- 1-Acyl-sn-glycero-3-phosphoglycerol tetradecanoyl + H2O <=> H+ + Glycerophosphoglycerol + Myristic acid in the cytosol. Lysophospholipase L1 (2-acylglycerophosphoglycerol, n-C14:0) (periplasm) (EC 3.1.1.5), encoded by MDA3822438.1 or MDA3824025.1.
- 1-Acyl-sn-glycero-3-phosphoglycerol octadec-11-enoyl + H2O <=> H+ + Glycerophosphoglycerol + octadecenoate in the cytosol. Lysophospholipase L1 (2-acylglycerophosphoglycerol, n-C18:1) (periplasm) (EC 3.1.1.5), encoded by MDA3822438.1 or MDA3824025.1.
- 2-Acyl-sn-glycero-3-phosphoglycerol hexadec-9-enoyl + H2O <=> H+ + Glycerophosphoglycerol + hexadecenoate in the cytosol. Lysophospholipase L2 (2-acylglycerophosphoglycerol, n-C16:1) (EC 3.1.1.5), encoded by MDA3822438.1 or MDA3824025.1.
- ATP + CoA + hexadecenoate => Hexadecenoyl-CoA + PPi + AMP in the cytosol. fatty-acid--CoA ligase (hexadecenoate), peroxisomal, encoded by MDA3822228.1 or MDA3822925.1 or MDA3821412.1.
- 2-Acyl-sn-glycero-3-phosphoethanolamine hexadec-9-enoyl + H2O <=> H+ + Glycerophosphoethanolamine + hexadecenoate in the cytosol. Lysophospholipase L2 (2-acylglycerophosphoethanolamine, n-C16:1) (EC 3.1.1.5), encoded by MDA3822438.1 or MDA3824025.1.
- 1-Acyl-sn-glycero-3-phosphoethanolamine tetradec-7-enoyl + H2O <=> H+ + Glycerophosphoethanolamine + tetradecenoate in the cytosol. Lysophospholipase L1 (2-acylglycerophosphoethanolamine, n-C14:1) (periplasm) (EC 3.1.1.5), encoded by MDA3822438.1 or MDA3824025.1.
- ATP + CoA + octadecenoate => Octadecenoyl-CoA + PPi + AMP in the cytosol. fatty-acid--CoA ligase (octadecenoate), encoded by MDA3822228.1 or MDA3822925.1 or MDA3821412.1.
- LACT + H2O <=> Galactose + D-Glucose in the cytosol. Lactose galactohydrolase (EC 3.2.1.108, 3.2.1.23), encoded by MDA3823701.1 or MDA3822768.1 or MDA3823033.1 or MDA3822141.1 or MDA3821233.1 or MDA3822884.1 or MDA3821268.1 or MDA3821312.1 or MDA3824072.1 or MDA3821142.1 or MDA3824111.1 or MDA3824063.1 or MDA3821190.1 or MDA3821489.1.
- Maltopentaose + H2O <=> Maltotetraose + D-Glucose in the cytosol. Maltodextrin glucosidase (maltopentaose), encoded by MDA3824023.1 or MDA3822001.1.
- H2O + Maltohexaose <=> D-Glucose + Maltopentaose in the cytosol. Maltodextrin glucosidase (maltohexaose), encoded by MDA3824023.1 or MDA3822001.1.
- Maltose + Maltohexaose <=> Maltoheptaose + D-Glucose in the cytosol. Amylomaltase (maltohexaose) (EC 2.4.1.25), encoded by MDA3824108.1.
- Phosphate + Maltopentaose <=> Glucose-1-phosphate + Maltotetraose in the cytosol. Maltodextrin phosphorylase (maltopentaose), encoded by MDA3824313.1 or MDA3822625.1 or MDA3823230.1.
- Glycogen + Phosphate <=> glycogen(n-1) + Glucose-1-phosphate in the cytosol. 1,4-alpha-glucan-branching enzyme, encoded by MDA3824313.1 or MDA3822625.1 or MDA3823230.1.
- Phosphate + Maltohexaose <=> Glucose-1-phosphate + Maltopentaose in the cytosol. Maltodextrin phosphorylase (maltohexaose), encoded by MDA3824313.1 or MDA3822625.1 or MDA3823230.1.
- CDP-1,2-diisotetradecanoylglycerol + L-Serine => Diisotetradecanoylphosphatidylserine + CMP + 2 H+ in the cytosol. isotetradecanoyl-CDPdiacylglycerol-serine O-phosphatidyltransferase (EC 2.7.8.8), encoded by MDA3822928.1.
- 1,2-Diacyl-sn-glycerol ditetradec-7-enoyl + ATP => 1,2-ditetradec-7-enoyl-sn-glycerol 3-phosphate + ADP in the cytosol. diacylglycerol kinase (n-C14:1) (EC 2.7.1.107), encoded by MDA3823043.1.
- 1,2-Dianteisoheptadecanoyl-sn-glycerol + ATP <=> 1,2-dianteisoheptadecanoyl-sn-glycerol 3-phosphate + ADP in the cytosol. anteisoheptadecanoyl-Diacylglycerol kinase (EC 2.7.1.107), encoded by MDA3823043.1.
- 5-methyl-3-hydroxy-hexanoyl-ACP <=> 5-methyl-trans-hex-2-enoyl-ACP + H2O in the cytosol. 5-methyl-3-hydroxy-hexanoyl-ACP hydro-lyase (EC 4.2.1.0), encoded by MDA3822730.1 or MDA3821339.1.
- CDP-1,2-ditetradecanoylglycerol + L-Serine => phosphatidylserine ditetradecanoyl + CMP + 2 H+ in the cytosol. Phosphatidylserine syntase (n-C14:0) (EC 2.7.8.8), encoded by MDA3822928.1.
- CDP-1,2-dihexadec-9-enoylglycerol + L-Serine => phosphatidylserine dihexadec-9-enoyl + CMP + 2 H+ in the cytosol. Phosphatidylserine syntase (n-C16:1) (EC 2.7.8.8), encoded by MDA3822928.1.
- Menaquinone 8 + NADH + H+ => Menaquinol 8 + NAD in the cytosol. NADH dehydrogenase (menaquinone-8 & 0 protons) (EC 1.6.5.3), encoded by MDA3823234.1.
- 7-methyl-3-hydroxy-octanoyl-ACP <=> 7-methyl-trans-oct-2-enoyl-ACP + H2O in the cytosol. 7-methyl-3-hydroxy-octanoyl-ACP hydro-lyase (EC 4.2.1.0), encoded by MDA3822730.1 or MDA3821339.1.
- S-Dihydroorotate + Menaquinone 8 => Orotate + Menaquinol 8 in the cytosol. dihydroorotic acid (menaquinone-8) (EC 1.3.3.1), encoded by MDA3823057.1.
- CDP-1,2-dianteisopentadecanoylglycerol + L-Serine => Dianteisopentadecanoylphosphatidylserine + CMP + 2 H+ in the cytosol. anteisopentadecanoyl-CDPdiacylglycerol-serine O-phosphatidyltransferase (EC 2.7.8.8), encoded by MDA3822928.1.
- TTP + NAD => dTDP + NADP + H+ in the cytosol. NAD kinase (dTTP) (EC 2.7.1.23), encoded by MDA3822963.1.
- gly-pro-L + H2O => L-Proline + Glycine in the cytosol. methionyl aminopeptidase, encoded by MDA3822198.1 or MDA3822198.1 or MDA3822746.1 or MDA3822632.1.
- fa4 + ATP + CoA => fa4coa + PPi + AMP in the cytosol. FACOAL150(anteiso) (EC 6.2.1.3), encoded by MDA3822228.1 or MDA3822925.1 or MDA3821412.1.
- 1-anteisopentadecanoyl-sn-glycerol 3-phosphate + fa4coa => CoA + H+ + 1,2-dianteisopentadecanoyl-sn-glycerol 3-phosphate in the cytosol. anteisopentadecanoyl-1-acylglycerol-3-phosphate O-acyltransferase (EC 2.3.1.51), encoded by MDA3823387.1.